model_saz_final (SophiaSantos/DesignOptimizationMicrobialCommunities): Citrate cycle (TCA cycle)
Organism: an organism or community that the file does not name
13 reactions and 25 genes.

1. Pyruvate + Thiamin diphosphate => 2-(alpha-Hydroxyethyl)thiamine diphosphate + CO2 (R00014__cytop), EC 2.2.1.6, 1.2.4.1, 4.1.1.1
   Thiamin diphosphate + Pyruvate → 2-(alpha-Hydroxyethyl)thiamine diphosphate + CO2  (cytoplasmic)
   Genes: WP_041675895 and SULAZ_1513

2. 2 Reduced ferredoxin + Succinyl-CoA + CO2 + 2 H+ => 2 Oxidized ferredoxin + 2-Oxoglutarate + CoA (R01197__cytop), EC 1.2.7.11, 1.2.7.3
   Succinyl-CoA + 2 Reduced ferredoxin + CO2 + 2 H+ → CoA + 2 Oxidized ferredoxin + 2-Oxoglutarate  (cytoplasmic)
   Genes: SULAZ_0641 or SULAZ_0644 or SULAZ_0643

3. 2-Oxoglutarate + CO2 <=> Oxalosuccinate (R00268__cytop), EC 1.1.1.42
   CO2 + 2-Oxoglutarate ⇌ Oxalosuccinate  (cytoplasmic)
   Genes: SULAZ_0526

4. Oxalosuccinate + NADPH + H+ <=> Isocitrate + NADP+ (R01899__cytop), EC 1.1.1.42
   Oxalosuccinate + NADPH + H+ ⇌ NADP+ + Isocitrate  (cytoplasmic)
   Genes: SULAZ_0526

5. Isocitrate <=> cis-Aconitate + H2O (R01900__cytop), EC 4.2.1.3
   Isocitrate ⇌ cis-Aconitate + H2O  (cytoplasmic)
   Genes: acnB [SULAZ_1512]

6. cis-Aconitate + H2O <=> Citrate (R01325__cytop), EC 3.6.1.45
   cis-Aconitate + H2O ⇌ Citrate  (cytoplasmic)
   Genes: acnB [SULAZ_1512]

7. ATP + Citrate + CoA => ADP + Orthophosphate + Acetyl-CoA + Oxaloacetate (R00352__cytop), EC 2.3.3.8
   CoA + Citrate + ATP → ADP + Orthophosphate + Oxaloacetate + Acetyl-CoA  (cytoplasmic)
   Genes: SULAZ_0528 and SULAZ_0527

8. 2 Reduced ferredoxin + Acetyl-CoA + CO2 + 2 H+ <=> 2 Oxidized ferredoxin + Pyruvate + CoA (R01196__cytop), EC 1.2.7.11, 1.2.7.1
   CO2 + 2 Reduced ferredoxin + Acetyl-CoA + 2 H+ ⇌ CoA + 2 Oxidized ferredoxin + Pyruvate  (cytoplasmic)
   Genes: (SULAZ_0657 and SULAZ_0656 and SULAZ_0645 and SULAZ_0642) or (WP_041675799 and SULAZ_0657 and SULAZ_0643 and SULAZ_0655) or (SULAZ_0657 and SULAZ_0643 and SULAZ_0645 and SULAZ_0642) or (SULAZ_0643 and SULAZ_0645 and SULAZ_0644 and SULAZ_0642) or (WP_041675799 and SULAZ_0657 and SULAZ_0656 and SULAZ_0655) or (SULAZ_0656 and SULAZ_0645 and SULAZ_0644 and SULAZ_0642) or (WP_041675799 and SULAZ_0657 and SULAZ_0643 and SULAZ_0642) or (SULAZ_0643 and SULAZ_0645 and SULAZ_0655 and SULAZ_0644) or (SULAZ_0656 and SULAZ_0645 and SULAZ_0655 and SULAZ_0644) or (WP_041675799 and SULAZ_0643 and SULAZ_0644 and SULAZ_0642) or (WP_041675799 and SULAZ_0657 and SULAZ_0656 and SULAZ_0642) or (SULAZ_0657 and SULAZ_0656 and SULAZ_0645 and SULAZ_0655) or (WP_041675799 and SULAZ_0656 and SULAZ_0644 and SULAZ_0642) or (WP_041675799 and SULAZ_0656 and SULAZ_0655 and SULAZ_0644) or (SULAZ_0657 and SULAZ_0643 and SULAZ_0645 and SULAZ_0655) or (WP_041675799 and SULAZ_0643 and SULAZ_0655 and SULAZ_0644)

9. ATP + Pyruvate + HCO3- => ADP + Orthophosphate + Oxaloacetate (R00344__cytop), EC 6.4.1.1
   ATP + HCO3- + Pyruvate + H+ → ADP + Orthophosphate + Oxaloacetate  (cytoplasmic)
   Genes: (accC_2 [SULAZ_0524] and oadA [SULAZ_0887]) or (accC_1 [SULAZ_0507] and WP_041675979) or (WP_041675979 and SULAZ_1496) or (accC_1 [SULAZ_0507] and oadA [SULAZ_0887]) or (oadA [SULAZ_0887] and SULAZ_1496) or (WP_041675979 and accC_2 [SULAZ_0524])

10. Oxaloacetate + NADH + H+ <=> (S)-Malate + NAD+ (R00342__cytop), EC 1.1.1.37
   Oxaloacetate + NADH + H+ ⇌ (S)-Malate + NAD+  (cytoplasmic)
   Genes: mdh [SULAZ_0634]

11. (S)-Malate <=> Fumarate + H2O (R01082__cytop), EC 4.2.1.2
   (S)-Malate ⇌ Fumarate + H2O  (cytoplasmic)
   Genes: SULAZ_0635 and SULAZ_0637

12. Ubiquinol + Fumarate => Succinate + Ubiquinone (R00408__cytop)
   Ubiquinol + Fumarate → Succinate + Ubiquinone  (cytoplasmic)

13. ATP + Succinate + CoA <=> ADP + Orthophosphate + Succinyl-CoA (R00405__cytop), EC 6.2.1.5
   Succinate + CoA + ATP ⇌ Succinyl-CoA + ADP + Orthophosphate  (cytoplasmic)
   Genes: sucD [SULAZ_0640] and sucC [SULAZ_0638]